Lysine degradation in Rhodovulum sulfidophilum
Subsystem of KBase model GCF_001548075.1, a genome-scale metabolic model of Rhodovulum sulfidophilum. It holds 4 reactions and 6 genes.
The model file names no subsystems; reactions are grouped by the subsystem or pathway that their identifiers have in BiGG, VMH, KEGG or MetaCyc, so a group may be only a fragment of its pathway.

1. 6-Amino-2-oxohexanoate cyclation
   2-Oxo-6-aminocaproate => H2O + H+ + delta1-Piperideine-2-carboxylate  (cytosol)

2. L-Lysine 2,3-aminomutase, EC 5.4.3.2
   L-Lysine <=> L-beta-Lysine  (cytosol)
   Genes: NHU_RS10490

3. Butanoyl-CoA:(acceptor) 2,3-oxidoreductase, EC 1.3.1.44, 1.3.8.1
   NADH + H+ + Crotonyl-CoA => NAD + Butyryl-CoA  (cytosol)
   Genes: NHU_RS17490 and NHU_RS21175 and NHU_RS05855 and NHU_RS17560

4. Butanoyl-CoA:acetoacetate CoA-transferase, EC 2.8.3.9
   Butyryl-CoA + Acetoacetate <=> Butyrate + Acetoacetyl-CoA  (cytosol)
   Genes: NHU_RS13010